Pathway: Metabolic pathways - Ornithorhynchus anatinus (platypus) (part 3 of 15)
KEGG pathway oaa01100
Organism: Ornithorhynchus anatinus (platypus) (Eukaryotes > Animals > Mammals > Monotremata)
Genes are placed on KEGG's reference pathway by orthology. The organism may not use every step.

[Leucine degradation, leucine => acetoacetate + acetyl-CoA (module M00036, complete in this genome)]
6) 3-Methylcrotonyl-CoA <=> 3-Methylglutaconyl-CoA. ATP + 3-Methylcrotonyl-CoA + HCO3- <=> ADP + Orthophosphate + 3-Methylglutaconyl-CoA (R04138, EC 6.4.1.4). Catalysed by 3-methylcrotonyl-CoA carboxylase alpha subunit: MCCC1 (100073515); 3-methylcrotonyl-CoA carboxylase beta subunit: MCCC2 (103167646).
7) 3-Methylglutaconyl-CoA <=> (S)-3-Hydroxy-3-methylglutaryl-CoA. (S)-3-Hydroxy-3-methylglutaryl-CoA <=> 3-Methylglutaconyl-CoA + H2O (R02085, EC 4.2.1.18). Catalysed by methylglutaconyl-CoA hydratase: AUH (114808989).
8) (S)-3-Hydroxy-3-methylglutaryl-CoA <=> Acetoacetate. (S)-3-Hydroxy-3-methylglutaryl-CoA <=> Acetyl-CoA + Acetoacetate (R01360, EC 4.1.3.4). Catalysed by hydroxymethylglutaryl-CoA lyase: HMGCLL1 (100073773), 100082402, HMGCL (100089310).

[GPI-anchor biosynthesis, core oligosaccharide (module M00065, complete in this genome)]
1) 1-Phosphatidyl-D-myo-inositol <=> (GlcNAc)1 (Ino-P)1. UDP-N-acetyl-D-glucosamine + 1-Phosphatidyl-D-myo-inositol <=> UDP + G00143 (R05916, EC 2.4.1.198). Catalysed by phosphatidylinositol N-acetylglucosaminyltransferase subunit A: PIGA (100085170); phosphatidylinositol N-acetylglucosaminyltransferase subunit H: PIGH (100082857); phosphatidylinositol N-acetylglucosaminyltransferase subunit C: PIGC (100084658); phosphatidylinositol N-acetylglucosaminyltransferase subunit Q: PIGQ (100092386); phosphatidylinositol N-acetylglucosaminyltransferase subunit P: PIGP (100078560); dolichol phosphate-mannose biosynthesis regulatory protein: DPM2 (100089278); phosphatidylinositol N-acetylglucosaminyltransferase subunit Y: PIGY (114812884).
2) (GlcNAc)1 (Ino-P)1 <=> (GlcN)1 (Ino-P)1. G00143 + H2O <=> G00144 + Acetate (R05917, EC 3.5.1.89). Catalysed by N-acetylglucosaminylphosphatidylinositol deacetylase: PIGL (100078091).
3) (GlcN)1 (Ino-P)1 <=> (GlcN)1 (Ino(acyl)-P)1. G00144 + Palmitoyl-CoA <=> G00145 + CoA (R05918, EC 2.3.-.-). Catalysed by glucosaminylphosphatidylinositol acyltransferase: PIGW (100077900).
4) (GlcN)1 (Ino(acyl)-P)1 <=> (GlcN)1 (Ino(acyl)-P)1 (Man)1. Dolichyl phosphate D-mannose + G00145 <=> Dolichyl phosphate + G00146 (R05919, EC 2.4.1.-). Catalysed by GPI mannosyltransferase 1 subunit M: PIGM (100080741); GPI mannosyltransferase 1 subunit X: PIGX (100073572).
5) (GlcN)1 (Ino(acyl)-P)1 (Man)1 <=> (GlcN)1 (Ino(acyl)-P)1 (Man)2. G00146 + Dolichyl phosphate D-mannose <=> G13128 + Dolichyl phosphate (R12350, EC 2.4.1.-). Catalysed by GPI mannosyltransferase 2: PIGV (103167087).
6) (GlcN)1 (Ino(acyl)-P)1 (Man)2 <=> (GlcN)1 (Ino(acyl)-P)1 (Man)2 (EtN)1 (P)1. G13128 + Phosphatidylethanolamine <=> G00148 + 1,2-Diacyl-sn-glycerol (R12351, EC 2.7.-.-). Catalysed by GPI ethanolamine phosphate transferase 1: PIGN (100074189).
7) (GlcN)1 (Ino(acyl)-P)1 (Man)2 (EtN)1 (P)1 <=> (GlcN)1 (Ino(acyl)-P)1 (Man)3 (EtN)1 (P)1. Dolichyl phosphate D-mannose + G00148 <=> Dolichyl phosphate + G00149 (R05922, EC 2.4.1.-). Catalysed by GPI mannosyltransferase 3: PIGB (100083833).
8) (GlcN)1 (Ino(acyl)-P)1 (Man)3 (EtN)1 (P)1 <=> (GlcN)1 (Ino(acyl)-P)1 (Man)3 (EtN)2 (P)2. Phosphatidylethanolamine + G00149 <=> 1,2-Diacyl-sn-glycerol + G13044 (R08107, EC 2.7.-.-). Catalysed by GPI ethanolamine phosphate transferase 2/3 subunit F: PIGF (100077127); GPI ethanolamine phosphate transferase 3 subunit O: PIGO (103167570).
9) (GlcN)1 (Ino(acyl)-P)1 (Man)3 (EtN)2 (P)2 <=> (GlcN)1 (Ino(acyl)-P)1 (Man)3 (EtN)3 (P)3. Phosphatidylethanolamine + G13044 <=> 1,2-Diacyl-sn-glycerol + G13152 (R12702, EC 2.7.-.-). Catalysed by GPI ethanolamine phosphate transferase 2/3 subunit F: PIGF; ethanolamine phosphate transferase 2 subunit G: TMEM175 (100083646).

[Gluconeogenesis, oxaloacetate => fructose-6P (module M00003, complete in this genome)]
1) Oxaloacetate <=> Phosphoenolpyruvate. GTP + Oxaloacetate <=> GDP + Phosphoenolpyruvate + CO2 (R00431, EC 4.1.1.32). Catalysed by phosphoenolpyruvate carboxykinase (GTP): PCK1 (100073969), PCK2 (100088404). Alternatively: ITP + Oxaloacetate <=> IDP + Phosphoenolpyruvate + CO2 (R00726, EC 4.1.1.32). Catalysed by phosphoenolpyruvate carboxykinase (GTP): PCK1, PCK2.
2) Phosphoenolpyruvate <=> 2-Phospho-D-glycerate. Reaction R00658 (ENO1, ENO3, ENO2, ENO4), as in step 9 of module M00001.
3) 2-Phospho-D-glycerate <=> 3-Phospho-D-glycerate. Reaction R01518 (PGAM1, 100073878, PGAM2, BPGM), as in step 8 of module M00001.
4) 3-Phospho-D-glycerate <=> 3-Phospho-D-glyceroyl phosphate. Reaction R01512 (PGK1), as in step 7 of module M00001.
5) 3-Phospho-D-glyceroyl phosphate <=> D-Glyceraldehyde 3-phosphate. Reaction R01061 (GAPDH, 100093508, GAPDHS), as in step 6 of module M00001.
6) D-Glyceraldehyde 3-phosphate <=> Glycerone phosphate. Reaction R01015 (TPI1, 100092831), as in step 5 of module M00001.
7) Glycerone phosphate + D-Glyceraldehyde 3-phosphate <=> D-Fructose 1,6-bisphosphate. Reaction R01068 (ALDOA, ALDOC, ALDOB), as in step 4 of module M00001.
8) D-Fructose 1,6-bisphosphate <=> D-Fructose 6-phosphate. D-Fructose 1,6-bisphosphate + H2O <=> D-Fructose 6-phosphate + Orthophosphate (R00762, EC 3.1.3.11). Catalysed by fructose-1,6-bisphosphatase I: 100081530, 100092809.

[Glucuronate pathway (uronate pathway) (module M00014, complete in this genome)]
1) UDP-glucose <=> UDP-glucuronate. UDP-glucose + H2O + 2 NAD+ <=> UDP-glucuronate + 2 NADH + 2 H+ (R00286, EC 1.1.1.22). Catalysed by UDPglucose 6-dehydrogenase: UGDH (100078689).
2) UDP-glucuronate <=> beta-D-Glucuronoside. UDP-glucuronate + ROH <=> UDP + beta-D-Glucuronoside (R01383, EC 2.4.1.17). Catalysed by glucuronosyltransferase: 100079726, 100081856, UGT2A2 (100091715).
3) beta-D-Glucuronoside <=> D-Glucuronate. H2O + beta-D-Glucuronoside <=> D-Glucuronate + Alcohol (R01478, EC 3.2.1.31). Catalysed by beta-glucuronidase: 100074325, GUSB (100089771); klotho: KL (100080076).
4) D-Glucuronate <=> L-Gulonate. L-Gulonate + NADP+ <=> D-Glucuronate + NADPH + H+ (R01481, EC 1.1.1.2). Catalysed by alcohol dehydrogenase (NADP+): AKR1A1 (100076515).
5) L-Gulonate <=> 3-Dehydro-L-gulonate. L-Gulonate + NAD+ <=> 3-Dehydro-L-gulonate + NADH + H+ (R02640, EC 1.1.1.45). Catalysed by L-gulonate 3-dehydrogenase: CRYL1 (100089465).
6) 3-Dehydro-L-gulonate <=> L-Xylulose. 3-Dehydro-L-gulonate <=> L-Xylulose + CO2 (R01905, EC 4.1.1.34). Catalysed by dehydro-L-gulonate decarboxylase: BKGD (100082437).
7) L-Xylulose <=> Xylitol. Xylitol + NADP+ <=> L-Xylulose + NADPH + H+ (R01904, EC 1.1.1.10). Catalysed by L-xylulose reductase: DCXR (100088137).
8) Xylitol <=> D-Xylulose. Xylitol + NAD+ <=> D-Xylulose + NADH + H+ (R01896, EC 1.1.1.14). Catalysed by L-iditol 2-dehydrogenase: SORD (100087927).
9) D-Xylulose <=> D-Xylulose 5-phosphate. ATP + D-Xylulose <=> ADP + D-Xylulose 5-phosphate (R01639, EC 2.7.1.17). Catalysed by xylulokinase: XYLB (100085027).

[N-glycan biosynthesis, complex type (module M00075, complete in this genome)]
1) (GlcNAc)3 (Man)5 (Asn)1 <=> (GlcNAc)3 (Man)3 (Asn)1. G00013 + 2 H2O <=> G00014 + 2 alpha-D-Mannose (R05984, EC 3.2.1.114). Catalysed by alpha-mannosidase II: MAN2A1 (100082559), MAN2A2 (100090754).
2) (GlcNAc)3 (Man)3 (Asn)1 <=> (GlcNAc)4 (Man)3 (Asn)1. UDP-N-acetyl-D-glucosamine + G00014 <=> UDP + G00015 (R05985, EC 2.4.1.143). Catalysed by alpha-1,6-mannosyl-glycoprotein beta-1,2-N-acetylglucosaminyltransferase: MGAT2 (100084500).
3) (GlcNAc)4 (Man)3 (Asn)1 <=> (GlcNAc)5 (Man)3 (Asn)1. UDP-N-acetyl-D-glucosamine + G00015 <=> UDP + G00019 (R05986, EC 2.4.1.144). Catalysed by beta-1,4-mannosyl-glycoprotein beta-1,4-N-acetylglucosaminyltransferase: MGAT3 (100090777).
4) From the product of step 2: (GlcNAc)4 (Man)3 (Asn)1 <=> (GlcNAc)5 (Man)3 (Asn)1. UDP-N-acetyl-D-glucosamine + G00015 <=> UDP + G00020 (R05987, EC 2.4.1.145). Catalysed by alpha-1,3-mannosylglycoprotein beta-1,4-N-acetylglucosaminyltransferase A/B: MGAT4B (100074394), MGAT4D (100081934), MGAT4A (100093525).
5) (GlcNAc)5 (Man)3 (Asn)1 <=> (GlcNAc)6 (Man)3 (Asn)1. UDP-N-acetyl-D-glucosamine + G00020 <=> UDP + G00021 (R05991, EC 2.4.1.155). Catalysed by alpha-1,3(6)-mannosylglycoprotein beta-1,6-N-acetyl-glucosaminyltransferase: MGAT5 (100091600); mannosyl alpha-1,6-glycoprotein beta-1,6-N-acetyl-glucosaminyltransferase, isozyme B: MGAT5B (100076017).
6) (GlcNAc)6 (Man)3 (Asn)1 <=> (GlcNAc)7 (Man)3 (Asn)1. UDP-N-acetyl-D-glucosamine + G00021 <=> UDP + G00022 (R05992, EC 2.4.1.201). Catalysed by alpha-1,3-mannosylglycoprotein beta-1,4-N-acetylglucosaminyltransferase C: MGAT4C (100081053), 100091422.
7) From the product of step 2: (GlcNAc)4 (Man)3 (Asn)1 <=> Core fucose. GDP-L-fucose + G00015 <=> GDP + Core fucose (R05988, EC 2.4.1.68). Catalysed by glycoprotein 6-alpha-L-fucosyltransferase: FUT8 (100087301), 100089222.
8) Core fucose <=> (Gal)2 (GlcNAc)4 (LFuc)1 (Man)3 (Asn)1. 2 UDP-D-galactose + Core fucose <=> 2 UDP + G00017 (R05989, EC 2.4.1.38). Catalysed by beta-1,4-galactosyltransferase 1: B4GALT1 (100075703); beta-1,4-galactosyltransferase 2: B4GALT2 (100092000); beta-1,4-galactosyltransferase 3: 100075607, B4GALT3 (114807990).
9) (Gal)2 (GlcNAc)4 (LFuc)1 (Man)3 (Asn)1 <=> DS 3. 2 CMP-N-acetylneuraminate + G00017 <=> 2 CMP + DS 3 (R05990, EC 2.4.3.1). Catalysed by beta-galactoside alpha-2,6-sialyltransferase (sialyltransferase 1): ST6GAL1 (100093341).

[Adenine ribonucleotide degradation, AMP => Urate (module M00958, complete in this genome)]
1) AMP <=> IMP. AMP + H2O <=> IMP + Ammonia (R00181, EC 3.5.4.6). Catalysed by AMP deaminase: AMPD1 (100074630), AMPD3 (100078866), AMPD2 (100680928).
2) IMP <=> Inosine. IMP + H2O <=> Inosine + Orthophosphate (R01126, EC 3.1.3.5). Catalysed by 5'-nucleotidase: NT5C3A (100074606), 100074634, NT5M (100080033), NT5C2 (100081071), NT5E (100082418), 100088930, NT5C1A (100092292).
3) From the substrate of step 1: AMP <=> Adenosine. AMP + H2O <=> Adenosine + Orthophosphate (R00183, EC 3.1.3.5). Catalysed by 5'-nucleotidase: NT5C3A, 100074634, NT5M, NT5C2, NT5E, 100088930, NT5C1A.
4) Adenosine <=> Inosine. Adenosine + H2O <=> Inosine + Ammonia (R01560, EC 3.5.4.4). Catalysed by adenosine deaminase: ADA (100077360); purine-nucleoside/S-methyl-5'-thioadenosine phosphorylase / adenosine deaminase: LACC1; adenosine deaminase CECR1: ADA2 (100079941).
5) Inosine <=> Hypoxanthine. Inosine + Orthophosphate <=> Hypoxanthine + alpha-D-Ribose 1-phosphate (R01863, EC 2.4.2.1). Catalysed by purine-nucleoside phosphorylase: PNP (100084590); purine-nucleoside/S-methyl-5'-thioadenosine phosphorylase / adenosine deaminase: LACC1.
6) Hypoxanthine <=> Xanthine. Hypoxanthine + NAD+ + H2O <=> Xanthine + NADH + H+ (R01768, EC 1.17.1.4). Catalysed by xanthine dehydrogenase/oxidase: 100073679, 100078272, 100078307, 100078335, 100078370, 100085630, 100681543, 114806406. Alternatively: Hypoxanthine + Oxygen + H2O <=> Xanthine + Hydrogen peroxide (R01769, EC 1.17.3.2). Catalysed by xanthine dehydrogenase/oxidase: 100073679, 100078272, 100078307, 100078335, 100078370, 100085630, 100681543, 114806406.
7) Xanthine <=> Urate. Xanthine + NAD+ + H2O <=> Urate + NADH + H+ (R02103, EC 1.17.1.4). Catalysed by xanthine dehydrogenase/oxidase: 100073679, 100078272, 100078307, 100078335, 100078370, 100085630, 100681543, 114806406. Alternatively: Xanthine + H2O + Oxygen <=> Urate + Hydrogen peroxide (R02107, EC 1.17.3.2). Catalysed by xanthine dehydrogenase/oxidase: 100073679, 100078272, 100078307, 100078335, 100078370, 100085630, 100681543, 114806406.

[Deoxyribonucleotide biosynthesis, ADP/GDP/CDP/UDP => dATP/dGTP/dCTP/dUTP (module M00053, complete in this genome)]
1) ADP <=> dADP. dADP + Thioredoxin disulfide + H2O <=> Thioredoxin + ADP (R02017, EC 1.17.4.1). Catalysed by ribonucleoside-diphosphate reductase subunit M1: RRM1 (100073391); ribonucleoside-diphosphate reductase subunit M2: RRM2 (100073529), RRM2B (100077581).
2) dADP <=> dATP. ATP + dADP <=> ADP + dATP (R01137, EC 2.7.4.6). Catalysed by nucleoside-diphosphate kinase: NME7 (100083682), NME5 (100093579), NME1 (100533973), NME2 (100533974), NME3 (114806085), NME4 (114806110), NME6 (114810216); adenylate/nucleoside-diphosphate kinase: AK9 (100076489).
3) New starting compound: GDP <=> dGDP. dGDP + Thioredoxin disulfide + H2O <=> GDP + Thioredoxin (R02019, EC 1.17.4.1). Catalysed by ribonucleoside-diphosphate reductase subunit M1: RRM1; ribonucleoside-diphosphate reductase subunit M2: RRM2, RRM2B.
4) dGDP <=> dGTP. ATP + dGDP <=> ADP + dGTP (R01857, EC 2.7.4.6). Catalysed by nucleoside-diphosphate kinase: NME7, NME5, NME1, NME2, NME3, NME4, NME6; adenylate/nucleoside-diphosphate kinase: AK9.
5) New starting compound: CDP <=> dCDP. dCDP + Thioredoxin disulfide + H2O <=> Thioredoxin + CDP (R02024, EC 1.17.4.1). Catalysed by ribonucleoside-diphosphate reductase subunit M1: RRM1; ribonucleoside-diphosphate reductase subunit M2: RRM2, RRM2B.
6) dCDP <=> dCTP. ATP + dCDP <=> ADP + dCTP (R02326, EC 2.7.4.6). Catalysed by nucleoside-diphosphate kinase: NME7, NME5, NME1, NME2, NME3, NME4, NME6; adenylate/nucleoside-diphosphate kinase: AK9.
7) New starting compound: UDP <=> dUDP. dUDP + Thioredoxin disulfide + H2O <=> Thioredoxin + UDP (R02018, EC 1.17.4.1). Catalysed by ribonucleoside-diphosphate reductase subunit M1: RRM1; ribonucleoside-diphosphate reductase subunit M2: RRM2, RRM2B.
8) dUDP <=> dUTP. ATP + dUDP <=> ADP + dUTP (R02331, EC 2.7.4.6). Catalysed by nucleoside-diphosphate kinase: NME7, NME5, NME1, NME2, NME3, NME4, NME6; adenylate/nucleoside-diphosphate kinase: AK9.

[Heparan sulfate degradation (module M00078, complete in this genome)]
1) Heparan sulfate <=> (GlcA)2 (GlcN)1 (GlcNAc)1 (LIdoA)1 (S)4. Heparan sulfate + H2O <=> Heparan sulfate + G13034 (R07811, EC 3.2.1.-). Catalysed by heparanase 2: HPSE2 (100076734).
2) (GlcA)2 (GlcN)1 (GlcNAc)1 (LIdoA)1 (S)4 <=> (GlcA)2 (GlcN)1 (GlcNAc)1 (LIdoA)1 (S)3. G13034 + H2O <=> G13035 + Sulfate (R07812, EC 3.1.6.13). Catalysed by iduronate 2-sulfatase: IDS (100081812).
3) (GlcA)2 (GlcN)1 (GlcNAc)1 (LIdoA)1 (S)3 <=> (GlcA)2 (GlcN)1 (GlcNAc)1 (S)3. G13035 + H2O <=> G13036 + L-Iduronic acid (R07813, EC 3.2.1.76). Catalysed by L-iduronidase: IDUA (100083541).
4) (GlcA)2 (GlcN)1 (GlcNAc)1 (S)3 <=> (GlcA)2 (GlcN)1 (GlcNAc)1 (S)2. G13036 + H2O <=> G13037 + Sulfate (R07814, EC 3.10.1.1). Catalysed by N-sulfoglucosamine sulfohydrolase: SGSH (100079215).
5) (GlcA)2 (GlcN)1 (GlcNAc)1 (S)2 <=> (GlcA)2 (GlcNAc)2 (S)2. Acetyl-CoA + G13037 <=> CoA + G13038 (R07815, EC 2.3.1.78). Catalysed by heparan-alpha-glucosaminide N-acetyltransferase: HGSNAT (100086649), 100681967.
6) (GlcA)2 (GlcNAc)2 (S)2 <=> (GlcA)2 (GlcNAc)1 (S)2. G13038 + H2O <=> G13039 + N-Acetyl-D-glucosamine (R07816, EC 3.2.1.50). Catalysed by alpha-N-acetylglucosaminidase: NAGLU (114814960).
7) (GlcA)2 (GlcNAc)1 (S)2 <=> (GlcA)2 (GlcNAc)1 (S)1. Reaction R07817. No gene is listed for this step.
8) (GlcA)2 (GlcNAc)1 (S)1 <=> (GlcA)1 (GlcNAc)1 (S)1. G13040 + H2O <=> G09660 + D-Glucuronate (R07818, EC 3.2.1.31). Catalysed by beta-glucuronidase: 100074325, GUSB.
9) (GlcA)1 (GlcNAc)1 (S)1 <=> (GlcA)1 (GlcNAc)1. G09660 + H2O <=> G02632 + Sulfate (R07819, EC 3.1.6.14). Catalysed by N-acetylglucosamine-6-sulfatase: GNS (100076329).

[beta-Oxidation, peroxisome, VLCFA (module M00861, complete in this genome)]
1) (6Z,9Z,12Z,15Z,18Z,21Z)-Tetracosahexaenoyl-CoA => (2E,6Z,9Z,12Z,15Z,18Z,21Z)-Tetracosaheptaenoyl-CoA. (6Z,9Z,12Z,15Z,18Z,21Z)-Tetracosahexaenoyl-CoA + Oxygen <=> (2E,6Z,9Z,12Z,15Z,18Z,21Z)-Tetracosaheptaenoyl-CoA + Hydrogen peroxide (R07934, EC 1.3.3.6). Catalysed by acyl-CoA oxidase: ACOX1, ACOX3.
2) (2E,6Z,9Z,12Z,15Z,18Z,21Z)-Tetracosaheptaenoyl-CoA => (3R,6Z,9Z,12Z,15Z,18Z,21Z)-3-Hydroxytetracosahexaenoyl-CoA. (3R,6Z,9Z,12Z,15Z,18Z,21Z)-3-Hydroxytetracosahexaenoyl-CoA <=> (2E,6Z,9Z,12Z,15Z,18Z,21Z)-Tetracosaheptaenoyl-CoA + H2O (R07935, EC 4.2.1.119). Catalysed by (3R)-3-hydroxyacyl-CoA dehydrogenase / 3a,7a,12a-trihydroxy-5b-cholest-24-enoyl-CoA hydratase / enoyl-CoA hydratase 2: HSD17B4 (100081754).
3) (3R,6Z,9Z,12Z,15Z,18Z,21Z)-3-Hydroxytetracosahexaenoyl-CoA => (6Z,9Z,12Z,15Z,18Z,21Z)-3-Oxotetracosahexaenoyl-CoA. (3R,6Z,9Z,12Z,15Z,18Z,21Z)-3-Hydroxytetracosahexaenoyl-CoA + NAD+ <=> (6Z,9Z,12Z,15Z,18Z,21Z)-3-Oxotetracosahexaenoyl-CoA + NADH + H+ (R07936, EC 1.1.1.-). Catalysed by (3R)-3-hydroxyacyl-CoA dehydrogenase / 3a,7a,12a-trihydroxy-5b-cholest-24-enoyl-CoA hydratase / enoyl-CoA hydratase 2: HSD17B4.
4) (6Z,9Z,12Z,15Z,18Z,21Z)-3-Oxotetracosahexaenoyl-CoA => (4Z,7Z,10Z,13Z,16Z,19Z)-Docosahexaenoyl-CoA. (4Z,7Z,10Z,13Z,16Z,19Z)-Docosahexaenoyl-CoA + Acetyl-CoA <=> CoA + (6Z,9Z,12Z,15Z,18Z,21Z)-3-Oxotetracosahexaenoyl-CoA (R07937, EC 2.3.1.16, 2.3.1.176). Catalysed by acetyl-CoA acyltransferase 1: ACAA1; sterol carrier protein 2: SCP2 (100084202), 100087136.
5) New starting compound: (6Z,9Z,12Z,15Z,18Z)-Tetracosapentaenoyl-CoA => (2E,6Z,9Z,12Z,15Z,18Z)-Tetracosahexaenoyl-CoA. (6Z,9Z,12Z,15Z,18Z)-Tetracosapentaenoyl-CoA + Oxygen <=> (2E,6Z,9Z,12Z,15Z,18Z)-Tetracosahexaenoyl-CoA + Hydrogen peroxide (R07950, EC 1.3.3.6). Catalysed by acyl-CoA oxidase: ACOX1, ACOX3.
6) (2E,6Z,9Z,12Z,15Z,18Z)-Tetracosahexaenoyl-CoA => (3R,6Z,9Z,12Z,15Z,18Z)-3-Hydroxytetracosapentaenoyl-CoA. (3R,6Z,9Z,12Z,15Z,18Z)-3-Hydroxytetracosapentaenoyl-CoA <=> (2E,6Z,9Z,12Z,15Z,18Z)-Tetracosahexaenoyl-CoA + H2O (R07951, EC 4.2.1.119). Catalysed by (3R)-3-hydroxyacyl-CoA dehydrogenase / 3a,7a,12a-trihydroxy-5b-cholest-24-enoyl-CoA hydratase / enoyl-CoA hydratase 2: HSD17B4.
7) (3R,6Z,9Z,12Z,15Z,18Z)-3-Hydroxytetracosapentaenoyl-CoA => (6Z,9Z,12Z,15Z,18Z)-3-Oxotetracosapentaenoyl-CoA. (3R,6Z,9Z,12Z,15Z,18Z)-3-Hydroxytetracosapentaenoyl-CoA + NAD+ <=> (6Z,9Z,12Z,15Z,18Z)-3-Oxotetracosapentaenoyl-CoA + NADH + H+ (R07952, EC 1.1.1.-). Catalysed by (3R)-3-hydroxyacyl-CoA dehydrogenase / 3a,7a,12a-trihydroxy-5b-cholest-24-enoyl-CoA hydratase / enoyl-CoA hydratase 2: HSD17B4.
8) (6Z,9Z,12Z,15Z,18Z)-3-Oxotetracosapentaenoyl-CoA => (4Z,7Z,10Z,13Z,16Z)-Docosapentaenoyl-CoA. (4Z,7Z,10Z,13Z,16Z)-Docosapentaenoyl-CoA + Acetyl-CoA <=> CoA + (6Z,9Z,12Z,15Z,18Z)-3-Oxotetracosapentaenoyl-CoA (R07953, EC 2.3.1.16, 2.3.1.176). Catalysed by acetyl-CoA acyltransferase 1: ACAA1; sterol carrier protein 2: SCP2, 100087136.

[Heme biosynthesis, animals and fungi, glycine => heme (module M00868, complete in this genome)]
1) Glycine <=> 5-Aminolevulinate. Succinyl-CoA + Glycine <=> 5-Aminolevulinate + CoA + CO2 (R00830, EC 2.3.1.37). Catalysed by 5-aminolevulinate synthase: ALAS1 (100074585), 100079681, ALAS2 (114812894).
2) 5-Aminolevulinate <=> Porphobilinogen. 2 5-Aminolevulinate <=> Porphobilinogen + 2 H2O (R00036, EC 4.2.1.24). Catalysed by porphobilinogen synthase: ALAD (100075575).
3) Porphobilinogen <=> Hydroxymethylbilane. 4 Porphobilinogen + H2O <=> Hydroxymethylbilane + 4 Ammonia (R00084, EC 2.5.1.61). Catalysed by hydroxymethylbilane synthase: HMBS (100086306).
4) Hydroxymethylbilane <=> Uroporphyrinogen III. Hydroxymethylbilane <=> Uroporphyrinogen III + H2O (R03165, EC 4.2.1.75). Catalysed by uroporphyrinogen-III synthase: UROS (114810016).
5) Uroporphyrinogen III <=> Coproporphyrinogen III. Uroporphyrinogen III <=> Coproporphyrinogen III + 4 CO2 (R03197, EC 4.1.1.37). Catalysed by uroporphyrinogen decarboxylase: UROD (103168667).
6) Coproporphyrinogen III <=> Protoporphyrinogen IX. Coproporphyrinogen III + Oxygen <=> Protoporphyrinogen IX + 2 CO2 + 2 H2O (R03220, EC 1.3.3.3). Catalysed by coproporphyrinogen III oxidase: CPOX (100089783).
7) Protoporphyrinogen IX <=> Protoporphyrin. Protoporphyrinogen IX + 3 Oxygen <=> Protoporphyrin + 3 Hydrogen peroxide (R03222, EC 1.3.3.4). Catalysed by protoporphyrinogen/coproporphyrinogen III oxidase: PPOX (114807988).
8) Protoporphyrin <=> Heme. Protoporphyrin + Fe2+ <=> Heme + 2 H+ (R00310, EC 4.98.1.1). Catalysed by protoporphyrin/coproporphyrin ferrochelatase: FECH (100079613).

[beta-Oxidation, peroxisome, tri/dihydroxycholestanoyl-CoA => choloyl/chenodeoxycholoyl-CoA (module M00862, complete in this genome)]
1) (25S)-3alpha,7alpha,12alpha-Trihydroxy-5beta-cholestan-26-oyl-CoA <=> (24E)-3alpha,7alpha,12alpha-Trihydroxy-5beta-cholest-24-enoyl-CoA. (25S)-3alpha,7alpha,12alpha-Trihydroxy-5beta-cholestan-26-oyl-CoA + Acceptor <=> (24E)-3alpha,7alpha,12alpha-Trihydroxy-5beta-cholest-24-enoyl-CoA + Reduced acceptor (R08735, EC 1.17.99.3). Catalysed by 3alpha,7alpha,12alpha-trihydroxy-5beta-cholestanoyl-CoA 24-hydroxylase: ACOX2 (100074731), 100074801.
2) (24E)-3alpha,7alpha,12alpha-Trihydroxy-5beta-cholest-24-enoyl-CoA <=> (24R,25R)-3alpha,7alpha,12alpha,24-Tetrahydroxy-5beta-cholestanoyl-CoA. (24R,25R)-3alpha,7alpha,12alpha,24-Tetrahydroxy-5beta-cholestanoyl-CoA <=> (24E)-3alpha,7alpha,12alpha-Trihydroxy-5beta-cholest-24-enoyl-CoA + H2O (R04813, EC 4.2.1.107). Catalysed by (3R)-3-hydroxyacyl-CoA dehydrogenase / 3a,7a,12a-trihydroxy-5b-cholest-24-enoyl-CoA hydratase / enoyl-CoA hydratase 2: HSD17B4.
3) (24R,25R)-3alpha,7alpha,12alpha,24-Tetrahydroxy-5beta-cholestanoyl-CoA <=> 3alpha,7alpha,12alpha-Trihydroxy-5beta-24-oxocholestanoyl-CoA. (24R,25R)-3alpha,7alpha,12alpha,24-Tetrahydroxy-5beta-cholestanoyl-CoA + NAD+ <=> 3alpha,7alpha,12alpha-Trihydroxy-5beta-24-oxocholestanoyl-CoA + NADH + H+ (R04812, EC 1.1.1.-). Catalysed by (3R)-3-hydroxyacyl-CoA dehydrogenase / 3a,7a,12a-trihydroxy-5b-cholest-24-enoyl-CoA hydratase / enoyl-CoA hydratase 2: HSD17B4.
4) 3alpha,7alpha,12alpha-Trihydroxy-5beta-24-oxocholestanoyl-CoA <=> Choloyl-CoA. Propanoyl-CoA + Choloyl-CoA <=> CoA + 3alpha,7alpha,12alpha-Trihydroxy-5beta-24-oxocholestanoyl-CoA (R03719, EC 2.3.1.176). Catalysed by sterol carrier protein 2: SCP2, 100087136.
5) New starting compound: (25S)-3alpha,7alpha-Dihydroxy-5beta-cholestanoyl-CoA <=> (24E)-3alpha,7alpha-Dihydroxy-5beta-cholest-24-enoyl-CoA. (25S)-3alpha,7alpha-Dihydroxy-5beta-cholestanoyl-CoA + Acceptor <=> (24E)-3alpha,7alpha-Dihydroxy-5beta-cholest-24-enoyl-CoA + Reduced acceptor (R08740, EC 1.17.99.3). Catalysed by 3alpha,7alpha,12alpha-trihydroxy-5beta-cholestanoyl-CoA 24-hydroxylase: ACOX2, 100074801.
6) (24E)-3alpha,7alpha-Dihydroxy-5beta-cholest-24-enoyl-CoA <=> (24R,25R)-3alpha,7alpha,24-Trihydroxy-5beta-cholestanoyl-CoA. (24E)-3alpha,7alpha-Dihydroxy-5beta-cholest-24-enoyl-CoA + H2O <=> (24R,25R)-3alpha,7alpha,24-Trihydroxy-5beta-cholestanoyl-CoA (R04809, EC 4.2.1.107). Catalysed by (3R)-3-hydroxyacyl-CoA dehydrogenase / 3a,7a,12a-trihydroxy-5b-cholest-24-enoyl-CoA hydratase / enoyl-CoA hydratase 2: HSD17B4.
7) (24R,25R)-3alpha,7alpha,24-Trihydroxy-5beta-cholestanoyl-CoA <=> 3alpha,7alpha-Dihydroxy-5beta-24-oxocholestanoyl-CoA. (24R,25R)-3alpha,7alpha,24-Trihydroxy-5beta-cholestanoyl-CoA + NAD+ <=> 3alpha,7alpha-Dihydroxy-5beta-24-oxocholestanoyl-CoA + NADH + H+ (R04810, EC 1.1.1.-). Catalysed by (3R)-3-hydroxyacyl-CoA dehydrogenase / 3a,7a,12a-trihydroxy-5b-cholest-24-enoyl-CoA hydratase / enoyl-CoA hydratase 2: HSD17B4.
8) 3alpha,7alpha-Dihydroxy-5beta-24-oxocholestanoyl-CoA <=> Chenodeoxycholoyl-CoA. Propanoyl-CoA + Chenodeoxycholoyl-CoA <=> CoA + 3alpha,7alpha-Dihydroxy-5beta-24-oxocholestanoyl-CoA (R04811, EC 2.3.1.176). Catalysed by sterol carrier protein 2: SCP2, 100087136.

[NAD biosynthesis, tryptophan => quinolinate => NAD (module M00912, complete in this genome)]
1) L-Tryptophan <=> L-Formylkynurenine. L-Tryptophan + Oxygen <=> L-Formylkynurenine (R00678, EC 1.13.11.11, 1.13.11.52). Catalysed by tryptophan 2,3-dioxygenase: TDO2 (100075117); indoleamine 2,3-dioxygenase: IDO2 (100085939), IDO1 (100086385).
2) L-Formylkynurenine <=> L-Kynurenine. L-Formylkynurenine + H2O <=> Formate + L-Kynurenine (R01959, EC 3.5.1.9). Catalysed by arylformamidase: AFMID (100092470).
3) L-Kynurenine <=> 3-Hydroxy-L-kynurenine. L-Kynurenine + Oxygen + NADPH + H+ <=> 3-Hydroxy-L-kynurenine + NADP+ + H2O (R01960, EC 1.14.13.9). Catalysed by kynurenine 3-monooxygenase: KMO (100083596).
4) 3-Hydroxy-L-kynurenine <=> 3-Hydroxyanthranilate. 3-Hydroxy-L-kynurenine + H2O <=> 3-Hydroxyanthranilate + L-Alanine (R02668, EC 3.7.1.3). Catalysed by kynureninase: KYNU (100085483), 100088462.
5) 3-Hydroxyanthranilate <=> 2-Amino-3-carboxymuconate semialdehyde. 3-Hydroxyanthranilate + Oxygen <=> 2-Amino-3-carboxymuconate semialdehyde (R02665, EC 1.13.11.6). Catalysed by 3-hydroxyanthranilate 3,4-dioxygenase: HAAO (100078929).
6) 2-Amino-3-carboxymuconate semialdehyde <=> Quinolinate. Quinolinate + H2O <=> 2-Amino-3-carboxymuconate semialdehyde (R04293). Non-enzymatic.
7) Quinolinate <=> Nicotinate D-ribonucleotide. Nicotinate D-ribonucleotide + Diphosphate + CO2 <=> Quinolinate + 5-Phospho-alpha-D-ribose 1-diphosphate (R03348, EC 2.4.2.19). Catalysed by nicotinate-nucleotide pyrophosphorylase (carboxylating): QPRT (100086789).
8) Nicotinate D-ribonucleotide <=> Deamino-NAD+. ATP + Nicotinate D-ribonucleotide <=> Diphosphate + Deamino-NAD+ (R03005, EC 2.7.7.1, 2.7.7.18). Catalysed by nicotinamide mononucleotide adenylyltransferase: NMNAT3 (100073858), NMNAT1 (100076457), NMNAT2 (100081975).
9) Deamino-NAD+ <=> NAD+. ATP + Deamino-NAD+ + L-Glutamine + H2O <=> AMP + Diphosphate + NAD+ + L-Glutamate (R00257, EC 6.3.5.1). Catalysed by NAD+ synthase (glutamine-hydrolysing): NADSYN1 (100073480).

[Ubiquinone biosynthesis, eukaryotes, 4-hydroxybenzoate + polyprenyl-PP => ubiquinone (module M00128, complete in this genome)]
1) 4-Hydroxybenzoate + all-trans-Polyprenyl diphosphate <=> 4-Hydroxy-3-polyprenylbenzoate. all-trans-Polyprenyl diphosphate + 4-Hydroxybenzoate <=> 4-Hydroxy-3-polyprenylbenzoate + Diphosphate (R05000, EC 2.5.1.39). Catalysed by 4-hydroxybenzoate polyprenyltransferase: COQ2 (100086993).
2) 4-Hydroxy-3-polyprenylbenzoate <=> 3,4-Dihydroxy-5-polyprenylbenzoate. 4-Hydroxy-3-polyprenylbenzoate + 2 Reduced [2Fe-2S] ferredoxin + Oxygen + 2 H+ <=> 3,4-Dihydroxy-5-polyprenylbenzoate + 2 Oxidized [2Fe-2S] ferredoxin + H2O (R08770, EC 1.14.15.45). Catalysed by 4-hydroxy-3-polyprenylbenzoate 5-hydroxylase / 2-methoxy-6-polyprenylphenol 4-hydroxylase: COQ6 (114815096).
3) 3,4-Dihydroxy-5-polyprenylbenzoate <=> 3-Methoxy-4-hydroxy-5-polyprenylbenzoate. 3,4-Dihydroxy-5-polyprenylbenzoate + S-Adenosyl-L-methionine <=> 3-Methoxy-4-hydroxy-5-polyprenylbenzoate + S-Adenosyl-L-homocysteine (R08771, EC 2.1.1.114). Catalysed by polyprenyldihydroxybenzoate methyltransferase / 3-demethylubiquinol 3-O-methyltransferase: COQ3 (100075467).
4) 3-Methoxy-4-hydroxy-5-polyprenylbenzoate <=> 2-Polyprenyl-6-methoxyphenol. 3-Methoxy-4-hydroxy-5-polyprenylbenzoate <=> 2-Polyprenyl-6-methoxyphenol + CO2 (R08772, EC 4.1.1.130). Catalysed by 4-hydroxy-3-methoxy-5-polyprenylbenzoate decarboxylase: COQ4 (100084153).
5) 2-Polyprenyl-6-methoxyphenol <=> 2-Methoxy-6-all-trans-polyprenyl-1,4-benzoquinol. 2-Polyprenyl-6-methoxyphenol + 2 Reduced [2Fe-2S] ferredoxin + Oxygen + 2 H+ <=> 2-Methoxy-6-all-trans-polyprenyl-1,4-benzoquinol + 2 Oxidized [2Fe-2S] ferredoxin + H2O (R13426, EC 1.14.15.46). Catalysed by 4-hydroxy-3-polyprenylbenzoate 5-hydroxylase / 2-methoxy-6-polyprenylphenol 4-hydroxylase: COQ6.
6) 2-Methoxy-6-all-trans-polyprenyl-1,4-benzoquinol <=> 5-Methoxy-2-methyl-3-(all-trans-polyprenyl)benzene-1,4-diol. S-Adenosyl-L-methionine + 2-Methoxy-6-all-trans-polyprenyl-1,4-benzoquinol <=> S-Adenosyl-L-homocysteine + 5-Methoxy-2-methyl-3-(all-trans-polyprenyl)benzene-1,4-diol (R09737, EC 2.1.1.201). Catalysed by 2-methoxy-6-polyprenyl-1,4-benzoquinol methylase: 100089054, 114809045.
7) 5-Methoxy-2-methyl-3-(all-trans-polyprenyl)benzene-1,4-diol => 2-Polyprenyl-3-methyl-6-methoxy-1,4-benzoquinone. Reaction R13456. No gene is listed for this step.
8) 2-Polyprenyl-3-methyl-6-methoxy-1,4-benzoquinone <=> 2-Polyprenyl-3-methyl-5-hydroxy-6-methoxy-1,4-benzoquinone. 2-Polyprenyl-3-methyl-6-methoxy-1,4-benzoquinone + NADH + Oxygen <=> 2-Polyprenyl-3-methyl-5-hydroxy-6-methoxy-1,4-benzoquinone + NAD+ + H2O (R13408, EC 1.14.13.253). Catalysed by 3-demethoxyubiquinone 3-hydroxylase (NADH): COQ7 (100078169).
9) 2-Polyprenyl-3-methyl-5-hydroxy-6-methoxy-1,4-benzoquinone <=> Ubiquinone. 2-Polyprenyl-3-methyl-5-hydroxy-6-methoxy-1,4-benzoquinone + S-Adenosyl-L-methionine <=> Ubiquinone + S-Adenosyl-L-homocysteine (R08781, EC 2.1.1.64). Catalysed by polyprenyldihydroxybenzoate methyltransferase / 3-demethylubiquinol 3-O-methyltransferase: COQ3.

[Ascorbate biosynthesis, animals, glucose-1P => ascorbate (module M00129, complete in this genome)]
1) D-Glucose 1-phosphate <=> UDP-glucose. UTP + D-Glucose 1-phosphate <=> Diphosphate + UDP-glucose (R00289, EC 2.7.7.9). Catalysed by UTP--glucose-1-phosphate uridylyltransferase: UGP2 (100082374).
